De Novo Triacylglycerol Biosynthesis TG(14:0/20:4(5Z,8Z,11Z,14Z)/22:0) (SMP0088275, PW089294)

Organism: Rattus norvegicus
Category: Metabolic

Summary:
A triglyceride (TG, triacylglycerol, TAG, or triacylglyceride) is an ester derived from glycerol and three fatty acids. Triglycerides are the main constituents of body fat in humans and other animals, as well as vegetable fat. They are also present in the blood to enable the bidirectional transference of adipose fat and blood glucose from the liver, and are a major component of human skin oils (Wikipedia). De novo biosynthesis of triglycerides is also known as the phosphatidic acid pathway, and it is mainly associated with the liver and adipose tissue. All membrane-localized enzymes are coloured dark green in the image. First, dihydroxyacetone phosphate (or glycerone phosphate) from glycolysis is used by the cytosolic enzyme glycerol-3-phosphate dehydrogenase [NAD(+)] to synthesize sn-glycerol 3-phosphate. Second, the mitochondrial outer membrane enzyme glycerol-3-phosphate acyltransferase esterifies an acyl-group to the sn-1 position of sn-glycerol 3-phosphate to form 1-acyl-sn-glycerol 3-phosphate (lysophosphatidic acid or LPA). The next three steps are localized to the endoplasmic reticulum membrane. The enzyme 1-acyl-sn-glycerol-3-phosphate acyltransferase converts LPA into phosphatidic acid (1,2-diacyl-sn-glycerol 3-phosphate) by esterifying an acyl-group to the sn-2 position of the glycerol backbone. Next, magnesium-dependent phosphatidate phosphatase catalyzes the conversion of phosphatidic acid into diacylglycerol. Last, the enzyme diacylglycerol O-acyltransferase synthesizes triacylglycerol from diacylglycerol and a fatty acyl-CoA.

Proteins:
Glycerol-3-phosphate dehydrogenase [NAD(+)] (Gpd1l, D3ZAP9); Glycerol-3-phosphate acyltransferase 2, mitochondrial (Gpat2, D3ZI76); 1-acylglycerol-3-phosphate O-acyltransferase 1; Lipin 2; Diacylglycerol O-acyltransferase 1 (Dgat1, Q9ERM3)

Metabolites:
Arachidonyl-CoA; Coenzyme A; DG(14:0/20:4(5Z,8Z,11Z,14Z)/0:0); Dihydroxyacetone phosphate; Docosanoyl-CoA; Glycerol 3-phosphate; Hydrogen Ion; LPA(14:0/0:0); NAD; NADH; PA(14:0/20:4(5Z,8Z,11Z,14Z)); Phosphate; TG(14:0/20:4(5Z,8Z,11Z,14Z)/22:0); Tetradecanoyl-CoA; Water

Reactions and transport:
1. NADH + Dihydroxyacetone phosphate + Hydrogen Ion => NAD + Glycerol 3-phosphate; enzyme: Glycerol-3-phosphate dehydrogenase [NAD(+)], cytoplasmic (Gpd1l)
2. Tetradecanoyl-CoA + Glycerol 3-phosphate => Coenzyme A + LPA(14:0/0:0); enzyme: Glycerol-3-phosphate acyltransferase 2, mitochondrial (Gpat2)
3. Transport: LPA(14:0/0:0) [Mitochondrial Outer Membrane] => LPA(14:0/0:0) [Endoplasmic Reticulum Membrane]
4. Arachidonyl-CoA + LPA(14:0/0:0) => Coenzyme A + PA(14:0/20:4(5Z,8Z,11Z,14Z)); enzyme: 1-acylglycerol-3-phosphate O-acyltransferase 1
5. PA(14:0/20:4(5Z,8Z,11Z,14Z)) + Water => DG(14:0/20:4(5Z,8Z,11Z,14Z)/0:0) + Phosphate; enzyme: Lipin 2
6. DG(14:0/20:4(5Z,8Z,11Z,14Z)/0:0) + Docosanoyl-CoA => Coenzyme A + TG(14:0/20:4(5Z,8Z,11Z,14Z)/22:0); enzyme: Diacylglycerol O-acyltransferase (Dgat1)

Linked pathways:
Glycolysis via Dihydroxyacetone phosphate